Vculicisfloridensis (maureencarey/paradigm): Oxidative Phosphorylation
Organism: an organism or community that the file does not name
9 reactions and 10 genes.
The model file names no subsystems; reactions are grouped by the subsystem or pathway that their identifiers have in BiGG, VMH, KEGG or MetaCyc, so a group may be only a fragment of its pathway.

reaction | equation | compartment | EC | gene rule | PMID
TRDR: Thioredoxin reductase (NADPH) | H+ + Nicotinamide adenine dinucleotide phosphate - reduced + Oxidized thioredoxin → Nicotinamide adenine dinucleotide phosphate + Reduced thioredoxin | cytoplasm | 1.8.1.9, 1.6.4.5 | VCUG_00060-t26_1-p1 or VCUG_01217-t26_1-p1 | -
G3PD6: Glycerol-3-phosphate dehydrogenase (menaquinone-8) | Glycerol 3-phosphate + Menaquinone 8 → Dihydroxyacetone phosphate + Menaquinol 8 | cytoplasm | - | VCUG_00625-t26_1-p1 | -
G3PD5: Glycerol-3-phosphate dehydrogenase (ubiquinone-8) | Glycerol 3-phosphate + Ubiquinone-8 → Dihydroxyacetone phosphate + Ubiquinol-8 | cytoplasm | - | VCUG_00625-t26_1-p1 | -
CYTBD: Cytochrome oxidase bd (ubiquinol-8: 2 protons) | 2 H+ [cytoplasm] + 0.5 O2 [cytoplasm] + Ubiquinol-8 [cytoplasm] → H2O [cytoplasm] + 2 H+ [extracellular] + Ubiquinone-8 [cytoplasm] | several | - | VCUG_00411-t26_1-p1 | -
CA2abc: Calcium transport via ABC system | ATP [cytoplasm] + Calcium [extracellular] + H2O [cytoplasm] → ADP [cytoplasm] + Calcium [cytoplasm] + H+ [cytoplasm] + Phosphate [cytoplasm] | several | 3.6.3.8 | VCUG_00416-t26_1-p1 | -
G3PD7: Glycerol-3-phosphate dehydrogenase (demethylmenaquinone-8) | 2-Demethylmenaquinone 8 + Glycerol 3-phosphate → 2-Demethylmenaquinol 8 + Dihydroxyacetone phosphate | cytoplasm | 1.1.99.5 | VCUG_00625-t26_1-p1 | -
ATPS4r: ATP synthase (four protons for one ATP) | ADP [cytoplasm] + 4 H+ [extracellular] + Phosphate [cytoplasm] → ATP [cytoplasm] + H2O [cytoplasm] + 3 H+ [cytoplasm] | several | 3.6.3.14 | (VCUG_00363-t26_1-p1 and VCUG_00639-t26_1-p1 and VCUG_01122-t26_1-p1 and VCUG_02389-t26_1-p1) or (VCUG_00363-t26_1-p1 and VCUG_00639-t26_1-p1 and VCUG_01122-t26_1-p1) or (VCUG_00363-t26_1-p1 and VCUG_01122-t26_1-p1 and VCUG_02389-t26_1-p1) or (VCUG_00363-t26_1-p1 and VCUG_01122-t26_1-p1) or (VCUG_01122-t26_1-p1 and VCUG_01122-t26_1-p1) or VCUG_01122-t26_1-p1 or VCUG_02389-t26_1-p1 | -
IDPhc: Inorganic diphosphatase | H2O + Diphosphate → 2 Phosphate | cytoplasm | 3.6.1.1 | VCUG_00398-t26_1-p1 | -
IDPmc: Inorganic pyrophosphatase | H2O + Diphosphate → 2 Phosphate | cytoplasm | 3.6.1.1 | VCUG_00398-t26_1-p1 | -